Path2Models BMID000000141295: Pentose and glucuronate interconversions
Organism: Clostridium phytofermentans (strain ATCC 700394 / DSM 18823 / ISDg)
24 reactions and 28 genes.
The model assigns no subsystems; reactions are grouped by the KEGG pathway of their KEGG reaction, so a group may be only a fragment of its pathway. Arrows are two-way because the pipeline did not curate directions.

reaction | equation | compartment | EC | gene rule | PMID
MNXR4653_i: D-Ribulose-5-phosphate 3-epimerase | D-xylulose 5-phosphate(2-) <-> D-ribulose 5-phosphate(2-) | intracellular | 5.1.3.1 | Cphy_2484 or MetaCyc_GHCL_2524_MONOMER | -
MNXR59258_i: beta-D-glucuronoside glucuronosohydrolase | acceptor beta-D-glucuronoside + H2O <-> D-glucopyranuronate + a primary alcohol | intracellular | 3.2.1.31 | Cphy_0530 | -
MNXR2849_i: D-glucuronate aldose-ketose-isomerase | D-glucopyranuronate <-> D-fructuronate | intracellular | 5.3.1.12 | Cphy_2743 | -
MNXR3421_i: D-Mannonate:NAD+ 5-oxidoreductase | H(+) + NADH(2-) + D-fructuronate <-> D-mannonate + NAD(+) | intracellular | 1.1.1.57 | Cphy_1062 | -
MNXR3617_i: D-mannonate hydro-lyase | H2O + 2-dehydro-3-deoxy-D-gluconate <-> D-mannonate | intracellular | 4.2.1.8 | Cphy_1061 or MetaCyc_GHCL_1103_MONOMER | -
MNXR24865_i: UDP-glucose:NAD+ 6-oxidoreductase | H2O + UDP-D-glucose(2-) + 2 NAD(+) <-> 3 H(+) + 2 NADH(2-) + UDP-alpha-D-glucuronate(3-) | intracellular | 1.1.1.22 | Cphy_1210 or MetaCyc_GHCL_1251_MONOMER | -
MNXR32450_i: D-Altronate:NAD+ 3-oxidoreductase | H(+) + NADH(2-) + D-Tagaturonate <-> D-altronate + NAD(+) | intracellular | 1.1.1.57, 1.1.1.58 | Cphy_2741 | -
MNXR686_i: D-altronate hydro-lyase (2-dehydro-3-deoxy-D-gluconate-forming) | H2O + 2-dehydro-3-deoxy-D-gluconate <-> D-altronate | intracellular | 4.2.1.7 | Cphy_2740 or MetaCyc_GHCL_2782_MONOMER | -
MNXR1722_i: 3-Dehydro-L-gulonate:NAD+ 2-oxidoreductase | H(+) + NADH(2-) + 2,3-diketogulonate <-> 3-dehydro-L-gulonate + NAD(+) | intracellular | 1.1.1.130 | Cphy_1597 or MetaCyc_GHCL_1639_MONOMER | -
MNXR5409_i: 3-Dehydro-L-gulonate:NADP+ 2-oxidoreductase | H(+) + NADPH + 2,3-diketogulonate <-> NADP(+) + 3-dehydro-L-gulonate | intracellular | 1.1.1.130 | Cphy_1597 | -
MNXR165_i: ATP:3-dehydro-L-gulonate 6-phosphotransferase | H(+) + 3-dehydro-L-gulonate 6-phosphate + ADP <-> ATP + 3-dehydro-L-gulonate | intracellular | 2.7.1.53 | MetaCyc_GHCL_3488_MONOMER | -
MNXR5727_i: 2,5-dioxopentanoate:NADP+ 5-oxidoreductase | H2O + NADP(+) + 2,5-dioxopentanoate <-> 2 H(+) + 2-oxoglutarate + NADPH | intracellular | 1.2.1.-, 1.2.1.26, 1.2.1.3 | Cphy_3041 | -
MNXR6834_i: 2-Dehydro-3-deoxy-D-gluconate:NAD+ 5-oxidoreductase | H(+) + NADH(2-) + 3-deoxy-D-glycero-hexo-2,5-diulosonate <-> 2-dehydro-3-deoxy-D-gluconate + NAD(+) | intracellular | 1.1.1.125, 1.1.1.127 | MetaCyc_GHCL_1205_MONOMER | -
MNXR765_i: L-Arabinose aldose-ketose-isomerase | L-arabinopyranose <-> L-Ribulose | intracellular | 5.3.1.4 | Cphy_0584 | -
MNXR4588_i: L-ribulose-5-phosphate 4-epimerase | D-xylulose 5-phosphate(2-) <-> L-ribulose 5-phosphate(2-) | intracellular | 5.1.3.4 | Cphy_3928 or MetaCyc_GHCL_4004_MONOMER | -
MNXR5347_i: L-ribulose-5-phosphate 3-epimerase | L-xylulose 5-phosphate(2-) <-> L-ribulose 5-phosphate(2-) | intracellular | 5.-.-.-, 5.1.3.1, 5.1.3.22 | - | -
MNXR35620_i: ATP:D-xylulose 5-phosphotransferase | H(+) + D-xylulose 5-phosphate(2-) + ADP <-> ATP + D-Xylulose | intracellular | 2.7.1.17 | Cphy_3419 | -
MNXR32596_i: D-xylose aldose-ketose-isomerase | D-xylose <-> D-Xylulose | intracellular | 5.3.1.5 | Cphy_1219 | -
MNXR55612_i: D-Galacturonate aldose-ketose-isomerase | D-Tagaturonate <-> alpha-D-galacturonate | intracellular | 5.3.1.12 | Cphy_2743 | -
MNXR35715_i: Pectin pectylhydrolase | H2O + a pectin <-> methanol + Pectate | intracellular | 3.1.1.11 | Cphy_1301 | -
MNXR6566_i: 5-Dehydro-4-deoxy-D-glucuronate ketol-isomerase | 5-dehydro-4-deoxy-D-glucuronate <-> 3-deoxy-D-glycero-hexo-2,5-diulosonate | intracellular | 5.3.1.17 | Cphy_2738 or MetaCyc_GHCL_2780_MONOMER | -
MNXR59298_i: ATP:L-xylulose 1-phosphotransferase | ATP + L-Xylulose <-> ADP + L-Xylulose 1-phosphate | intracellular | 2.7.1.5 | Cphy_1146 or Cphy_3154 | -
MNXR3177_i: 3-dehydro-L-gulonate-6-phosphate carboxy-lyase | H(+) + 3-dehydro-L-gulonate 6-phosphate <-> L-xylulose 5-phosphate(2-) + CO(2) | intracellular | 4.1.1.85 | - | -
MNXR37123_i: UTP:alpha-D-glucose-1-phosphate uridylyltransferase | H(+) + diphosphate(3-) + UDP-D-glucose(2-) <-> H(+) + UTP (3-) + alpha-D-glucose 1-phosphate(2-) | intracellular | 2.7.7.9 | MetaCyc_GHCL_3182_MONOMER | -